Cardiolipin Biosynthesis CL(i-13:0/a-15:0/a-15:0/24:0) (SMP0363861)

Organism: Homo sapiens
Category: Metabolite Pathway / Metabolic

Description:
Cardiolipin (CL) is an important component of the inner mitochondrial membrane where it constitutes about 20% of the total lipid composition. It is essential for the optimal function of numerous enzymes that are involved in mitochondrial energy metabolism (Wikipedia). Cardiolipin biosynthesis occurs mainly in the mitochondria, but there also exists an alternative synthesis route for CDP-diacylglycerol that takes place in the endoplasmic reticulum. This second route may supplement this pathway. All membrane-localized enzymes are coloured dark green in the image. First, dihydroxyacetone phosphate (or glycerone phosphate) from glycolysis is used by the cytosolic enzyme glycerol-3-phosphate dehydrogenase [NAD(+)] to synthesize sn-glycerol 3-phosphate. Second, the mitochondrial outer membrane enzyme glycerol-3-phosphate acyltransferase esterifies an acyl-group to the sn-1 position of sn-glycerol 3-phosphate to form 1-acyl-sn-glycerol 3-phosphate (lysophosphatidic acid or LPA). Third, the enzyme 1-acyl-sn-glycerol-3-phosphate acyltransferase converts LPA into phosphatidic acid (PA or 1,2-diacyl-sn-glycerol 3-phosphate) by esterifying an acyl-group to the sn-2 position of the glycerol backbone. PA is then transferred to the inner mitochondrial membrane to continue cardiolipin synthesis. Fourth, magnesium-dependent phosphatidate cytidylyltransferase catalyzes the conversion of PA into CDP-diacylglycerol. Fifth, CDP-diacylglycerol--glycerol-3-phosphate 3-phosphatidyltransferase synthesizes phosphatidylglycerophosphate (PGP). Sixth, phosphatidylglycerophosphatase and protein-tyrosine phosphatase dephosphorylates PGP to form phosphatidylglycerol (PG). Last, cardiolipin synthase catalyzes the synthesis of cardiolipin by transferring a phosphatidyl group from a second CDP-diacylglycerol to PG. It requires a divalent metal cation cofactor.

Proteins:
Glycerol-3-phosphate dehydrogenase [NAD(+)], cytoplasmic (GPD1, P21695); 1-Acyl-sn-glycerol-3-phosphate acyltransferase epsilon (AGPAT5, Q9NUQ2); Phosphatidate cytidylyltransferase 2 (CDS2, O95674); CDP-diacylglycerol--glycerol-3-phosphate 3-phosphatidyltransferase, mitochondrial (PGS1, Q32NB8); Phosphatidylglycerophosphatase and protein-tyrosine phosphatase 1 (PTPMT1, Q8WUK0); Cardiolipin synthase (CRLS1, Q9UJA2); Glycerol-3-phosphate acyltransferase

Genes in the diagram:
GPAM

Metabolites:
Anteisopentadecanoyl-CoA; CDP-DG(i-13:0/a-15:0); Coenzyme A; Cytidine monophosphate; Cytidine triphosphate; Dihydroxyacetone phosphate; Glycerol 3-phosphate; Hydrogen Ion; Isotridecanoyl-CoA; LysoPA(i-13:0/0:0); NAD; NADH; PA(i-13:0/a-15:0); PG(16:0/16:0); PGP(i-13:0/a-15:0); Phosphate; Pyrophosphate; Water

Reactions among these elements:
1. Dihydroxyacetone phosphate + NADH => Glycerol 3-phosphate + NAD; catalysed by Glycerol-3-phosphate dehydrogenase [NAD(+)], cytoplasmic (GPD1)
2. Isotridecanoyl-CoA + Glycerol 3-phosphate => Coenzyme A + LysoPA(i-13:0/0:0); catalysed by Glycerol-3-phosphate acyltransferase (GPAM)
3. LysoPA(i-13:0/0:0) + Anteisopentadecanoyl-CoA => PA(i-13:0/a-15:0) + Coenzyme A; catalysed by 1-Acyl-sn-glycerol-3-phosphate acyltransferase epsilon (AGPAT5)
4. Cytidine triphosphate + PA(i-13:0/a-15:0) => Pyrophosphate + CDP-DG(i-13:0/a-15:0); catalysed by Phosphatidate cytidylyltransferase 2 (CDS2)
5. CDP-DG(i-13:0/a-15:0) + Glycerol 3-phosphate => PGP(i-13:0/a-15:0) + Cytidine monophosphate; catalysed by CDP-diacylglycerol--glycerol-3-phosphate 3-phosphatidyltransferase, mitochondrial (PGS1)

References:
PMID 16678169, PMID 21173190, PMID 22409430, PMID 16460752, PMID 24549054, PMID 7772607, PMID 14702039, PMID 17974005